Pseudomonas_putida_KT2440_SEED_model (yw595/SEED): Fatty Acid Biosynthesis FASII
Organism: Pseudomonas putida KT2440
27 reactions and 17 genes.

reaction | equation | compartment | EC | gene rule | PMID
rxn05333: (3R)-3-Hydroxybutanoyl-[acyl-carrier-protein] hydro-lyase | (R)-3-Hydroxydecanoyl-[acyl-carrier protein] ⇌ H2O + (2E)-Decenoyl-[acp] | cytosol | 2.3.1.85 | (peg.1589) or (peg.4121) | -
rxn05330: (3R)-3-Hydroxybutanoyl-[acyl-carrier-protein] hydro-lyase | D-3-Hydroxyhexanoyl-[acp] ⇌ H2O + (2E)-Hexenoyl-[acp] | cytosol | 2.3.1.85 | (peg.1589) or (peg.4121) | -
rxn05341: (3R)-3-Hydroxyoctanoyl-[acyl-carrier-protein]:NADP+ oxidoreductase | NADP + (R)-3-Hydroxyoctanoyl-[acyl-carrier protein] ⇌ NADPH + H+ + 3-oxooctanoyl-acp | cytosol | 1.1.1.100 | (peg.1898) or (peg.2515) or (peg.2757) or (peg.574) | -
rxn05335: (3R)-3-Hydroxypalmitoyl-[acyl-carrier-protein] hydro-lyase | HMA ⇌ H2O + (2E)-Tetradecenoyl-[acp] | cytosol | 2.3.1.85 | (peg.1589) or (peg.4121) | -
rxn05334: (3R)-3-Hydroxybutanoyl-[acyl-carrier-protein] hydro-lyase | (R)-3-Hydroxyoctanoyl-[acyl-carrier protein] ⇌ H2O + (2E)-Octenoyl-[acp] | cytosol | 2.3.1.85 | (peg.1589) or (peg.4121) | -
rxn05342: (3R)-3-Hydroxytetradecanoyl-[acyl-carrier-protein]:NADP+ | NADP + HMA ⇌ NADPH + H+ + 3-oxotetradecanoyl-acp | cytosol | 1.1.1.100 | (peg.1898) or (peg.2515) or (peg.2757) or (peg.574) | -
rxn05337: (3R)-3-Hydroxyhexanoyl-[acyl-carrier-protein]:NADP+ oxidoreductase | NADP + D-3-Hydroxyhexanoyl-[acp] ⇌ NADPH + H+ + 3-Oxohexanoyl-[acp] | cytosol | 1.1.1.100 | (peg.1898) or (peg.2515) or (peg.2757) or (peg.574) | -
rxn05339: (3R)-3-Hydroxybutanoyl-[acyl-carrier protein]:NADP+ oxidoreductase | NADP + (R)-3-Hydroxybutanoyl-[acyl-carrier protein] ⇌ NADPH + H+ + Acetoacetyl-ACP | cytosol | 1.1.1.100 | (peg.1898) or (peg.2515) or (peg.2757) or (peg.574) | -
rxn05338: (3R)-3-Hydroxydecanoyl-[acyl-carrier-protein]:NADP+ oxidoreductase | NADP + (R)-3-Hydroxydecanoyl-[acyl-carrier protein] ⇌ NADPH + H+ + 3-oxodecanoyl-acp | cytosol | 1.1.1.100 | (peg.1898) or (peg.2515) or (peg.2757) or (peg.574) | -
rxn05332: (3R)-3-Hydroxypalmitoyl-[acyl-carrier-protein] hydro-lyase | R-3-hydroxypalmitoyl-acyl-carrierprotein- ⇌ H2O + (2E)-Hexadecenoyl-[acp] | cytosol | 2.3.1.85 | (peg.1589) or (peg.4121) | -
rxn05329: (3R)-3-Hydroxybutanoyl-[acyl-carrier-protein] hydro-lyase | (R)-3-Hydroxybutanoyl-[acyl-carrier protein] ⇌ H2O + But-2-enoyl-[acyl-carrier protein] | cytosol | 4.2.1.58 | (peg.1589) or (peg.4121) | -
rxn05340: (3R)-3-Hydroxydodecanoyl-[acyl-carrier-protein]:NADP+ oxidoreductase | NADP + D-3-Hydroxydodecanoyl-[acp] ⇌ NADPH + H+ + 3-oxododecanoyl-acp | cytosol | 1.1.1.100 | (peg.1898) or (peg.2515) or (peg.2757) or (peg.574) | -
rxn05331: (3R)-3-Hydroxybutanoyl-[acyl-carrier-protein] hydro-lyase | D-3-Hydroxydodecanoyl-[acp] ⇌ H2O + (2E)-Dodecenoyl-[acp] | cytosol | 2.3.1.85 | (peg.1589) or (peg.4121) | -
rxn05336: (3R)-3-Hydroxypalmitoyl-[acyl-carrier-protein]:NADP+ oxidoreductase | NADP + R-3-hydroxypalmitoyl-acyl-carrierprotein- ⇌ NADPH + H+ + 3-oxohexadecanoyl-acp | cytosol | 1.1.1.100 | (peg.1898) or (peg.2515) or (peg.2757) or (peg.574) | -
rxn05348: Decanoyl-[acyl-carrier protein]:malonyl-[acyl-carrier-protein] | H+ + Decanoyl-ACP + Malonyl-acyl-carrierprotein- → CO2 + 3-oxododecanoyl-acp + ACP | cytosol | 2.3.1.41 | (peg.1900 and peg.4323) or (peg.4122) | -
rxn06022: [Acyl-carrier-protein] 4'-pantetheine-phosphohydrolase | H2O + ACP ⇌ Phosphopantetheine + apo-ACP | cytosol | 3.1.4.14 | peg.913 | -
rxn06023: CoA:apo-[acyl-carrier-protein] pantetheinephosphotransferase | CoA + apo-ACP ⇌ Adenosine 3-5-bisphosphate + ACP | cytosol | 2.7.8.-, 2.7.8.7 | peg.1173 | -
rxn05349: acetyl-CoA:[acyl-carrier-protein] S-acetyltransferase | Acetyl-CoA + ACP ⇌ CoA + Acetyl-ACP | cytosol | 2.3.1.180 | peg.1900 and peg.4323 | -
rxn05347: Acyl-[acyl-carrier-protein]:malonyl-[acyl-carrier-protein] | H+ + Malonyl-acyl-carrierprotein- + Acetyl-ACP → CO2 + Acetoacetyl-ACP + ACP | cytosol | 2.3.1.41 | (peg.1900 and peg.4323) or (peg.4122) | -
rxn05465: malonyl-ACP:[acyl-carrier-protein] transferase | Malonyl-CoA + ACP ⇌ CoA + Malonyl-acyl-carrierprotein- | cytosol | 2.3.1.39 | peg.1897 | -
rxn05346: butyryl-[acyl-carrier protein]:malonyl-[acyl-carrier-protein] | H+ + Butyryl-ACP + Malonyl-acyl-carrierprotein- → CO2 + 3-Oxohexanoyl-[acp] + ACP | cytosol | 2.3.1.41 | (peg.1900 and peg.4323) or (peg.4122) | -
rxn05344: Tetradecanoyl-[acyl-carrier protein]:malonyl-[acyl-carrier-protein] | H+ + Myristoyl-ACP + Malonyl-acyl-carrierprotein- → CO2 + 3-oxohexadecanoyl-acp + ACP | cytosol | 2.3.1.41 | (peg.1900 and peg.4323) or (peg.4122) | -
rxn05350: hexanoyl-[acyl-carrier protein]:malonyl-[acyl-carrier-protein] | H+ + Hexanoyl-ACP + Malonyl-acyl-carrierprotein- → CO2 + 3-oxooctanoyl-acp + ACP | cytosol | 2.3.1.41 | (peg.1900 and peg.4323) or (peg.4122) | -
rxn05345: dodecanoyl-[acyl-carrier-protein]:malonyl-[acyl-carrier-protein] | H+ + Dodecanoyl-ACP + Malonyl-acyl-carrierprotein- → CO2 + 3-oxotetradecanoyl-acp + ACP | cytosol | 2.3.1.41 | (peg.1900 and peg.4323) or (peg.4122) | -
rxn05343: Octanoyl-[acyl-carrier protein]:malonyl-[acyl-carrier-protein] | H+ + Octanoyl-ACP + Malonyl-acyl-carrierprotein- → CO2 + 3-oxodecanoyl-acp + ACP | cytosol | 2.3.1.41 | (peg.1900 and peg.4323) or (peg.4122) | -
rxn06673: Acetyl-CoA:carbon-dioxide ligase (ADP-forming) | Acetyl-CoA + Carboxybiotin-carboxyl-carrier protein ⇌ Malonyl-CoA + Holo-[carboxylase] | cytosol | 6.4.1.2 | peg.1594 and peg.1976 | -
rxn06672: biotin-carboxyl-carrier-protein:carbon-dioxide ligase (ADP-forming) | ATP + H2CO3 + Holo-[carboxylase] ⇌ ADP + Phosphate + H+ + Carboxybiotin-carboxyl-carrier protein | cytosol | 6.3.4.14 | peg.433 and peg.551 and peg.552 | -

Genes: peg.1589, peg.4121, peg.1898, peg.2515, peg.2757, peg.574, peg.1900, peg.4323, peg.4122, peg.1594, peg.1976, peg.913, peg.1173, peg.433, peg.551, peg.552, peg.1897